AGORA2 Staphylococcus aureus B40723: Glycerophospholipid metabolism
Organism: Staphylococcus aureus B40723
157 reactions and 22 genes.

reaction | equation | compartment | EC | gene rule | PMID
anteisoheptadecanoyl-UDP-glucosyltransferase (monoglucosyl) | 1,2-Dianteisoheptadecanoyl-sn-glycerol + UDPglucose ⇌ H+ + Monoglucosyl-1,2 dianteisoheptadecanoylglycerol + UDP | cytosol | - | U1G_RS13225 | -
anteisoheptadecanoyl-UDP-glucosyltransferase (diglucosyl) | Monoglucosyl-1,2 dianteisoheptadecanoylglycerol + UDPglucose ⇌ Diglucosyl-1,2 dianteisoheptadecanoylglycerol + H+ + UDP | cytosol | - | U1G_RS13225 | -
14-methyl-hexa-decanoyl-ACP[acyl-carrier-protein] transferase | 14-methyl-hexa-decanoyl-ACP + CoA ⇌ acyl carrier protein + fa12coa,Anteiso-C17:0 CoA Anteisoheptadecanoyl-CoA | cytosol | 2.3.1.180 | U1G_RS14275 | -
2-methylbutanoyl-CoA[acyl-carrier-protein] transferase | 2-methylbutanoyl-CoA(4-) + acyl carrier protein ⇌ 2-methylbutanoyl-ACP,2-methylbutyryl-ACP + CoA | cytosol | 2.3.1.180 | U1G_RS14275 | -
12-methyl-tetra-decanoyl-ACP[acyl-carrier-protein] transferase | 12-methyl-tetra-decanoyl-ACP + CoA ⇌ acyl carrier protein + fa4coa,Anteiso-C15:0 CoA Anteisopentadecanoyl-CoA | cytosol | 2.3.1.180 | U1G_RS14275 | -
2-methylpropionyl-CoA[acyl-carrier-protein] transferase | acyl carrier protein + isobutyryl-CoA(4-) ⇌ 2-methylpropionyl-ACP,isobutyryl-ACP + CoA | cytosol | 2.3.1.180 | U1G_RS14275 | -
14-methyl-pentadecanoyl-ACP[acyl-carrier-protein] transferase | 14-methyl-pentadecanoyl-ACP + CoA ⇌ acyl carrier protein + fa6coa,Iso-C16:0 CoA Isohexadecanoyl-CoA | cytosol | 2.3.1.180 | U1G_RS14275 | -
15-methyl-hexa-decanoyl-ACP[acyl-carrier-protein] transferase | 15-methyl-hexa-decanoyl-ACP + CoA ⇌ acyl carrier protein + fa11coa, Iso-C17:0 CoA Isoheptadecanoyl-CoA | cytosol | 2.3.1.180 | U1G_RS14275 | -
13-methyl-tetra-decanoyl-ACP[acyl-carrier-protein] transferase | 13-methyl-tetra-decanoyl-ACP + CoA ⇌ acyl carrier protein + fa3coa,Iso-C15:0 CoA Isopentadecanoyl-CoA | cytosol | 2.3.1.180 | U1G_RS14275 | -
12-methyl-tridecanoyl-ACP[acyl-carrier-protein] transferase | 12-methyl-tridecanoyl-ACP + CoA ⇌ acyl carrier protein + fa1coa,Iso-C14:0 CoA Isotetradecanoyl-CoA | cytosol | 2.3.1.180 | U1G_RS14275 | -
3-methylbutanoyl-CoA[acyl-carrier-protein] transferase | acyl carrier protein + Isovaleryl-CoA ⇌ 3-methylbutanoyl-ACP,isovaleryl-ACP + CoA | cytosol | 2.3.1.180 | U1G_RS14275 | -
hexadecanoyl-ACP[acyl-carrier-protein] transferase | CoA + Palmitoyl-ACP (n-C16:0ACP) ⇌ acyl carrier protein + Palmitoyl-CoA (n-C16:0CoA) | cytosol | 2.3.1.180 | U1G_RS14275 | -
stearyl-ACP[acyl-carrier-protein] transferase | CoA + Octadecanoyl-ACP (n-C18:0ACP) ⇌ acyl carrier protein + Stearoyl-CoA (n-C18:0CoA) | cytosol | 2.3.1.180 | U1G_RS14275 | -
tetradecanoyl-ACP[acyl-carrier-protein] transferase | CoA + Myristoyl-ACP (n-C14:0ACP) ⇌ acyl carrier protein + Tetradecanoyl-CoA (n-C14:0CoA) | cytosol | 2.3.1.180 | U1G_RS14275 | -
myristoyl-1-acylglycerol-3-phosphate O-acyltransferase | 1-tetradecanoyl-sn-glycerol 3-phosphate + Tetradecanoyl-CoA (n-C14:0CoA) → CoA + 1,2-ditetradecanoyl-sn-glycerol 3-phosphate | cytosol | 2.3.1.51 | U1G_RS16695 | -
CDP-diacylglycerol synthetase (n-C14:0) | CTP + H+ + 1,2-ditetradecanoyl-sn-glycerol 3-phosphate → CDP-1,2-ditetradecanoylglycerol + Diphosphate | cytosol | 2.7.7.41 | U1G_RS14435 | -
Phosphatidylglycerol synthase (n-C14:0) | CDP-1,2-ditetradecanoylglycerol + Glycerol 3-phosphate → CMP + H+ + Phosphatidylglycerophosphate (ditetradecanoyl, n-C14:0) | cytosol | 2.7.8.5 | U1G_RS14545 | -
stearoyl-1-acylglycerol-3-phosphate O-acyltransferase | 1-octadecanoyl-sn-glycerol 3-phosphate + Stearoyl-CoA (n-C18:0CoA) → CoA + 1,2-dioctadecanoyl-sn-glycerol 3-phosphate | cytosol | 2.3.1.51 | U1G_RS16695 | -
CDP-diacylglycerol synthetase (n-C18:0) | CTP + H+ + 1,2-dioctadecanoyl-sn-glycerol 3-phosphate → CDP-1,2-dioctadecanoylglycerol + Diphosphate | cytosol | 2.7.7.41 | U1G_RS14435 | -
Phosphatidylglycerol synthase (n-C18:0) | CDP-1,2-dioctadecanoylglycerol + Glycerol 3-phosphate → CMP + H+ + Phosphatidylglycerophosphate (dioctadecanoyl, n-C18:0) | cytosol | 2.7.8.5 | U1G_RS14545 | -
phosphatidylglycerol phosphate phosphatase (n-C18:0) | H2O + Phosphatidylglycerophosphate (dioctadecanoyl, n-C18:0) → Phosphatidylglycerol (dioctadecanoyl, n-C18:0) + phosphate | cytosol | 3.1.3.27 | - | -
stearoyl-cardiolipin synthase | 2 Phosphatidylglycerol (dioctadecanoyl, n-C18:0) ⇌ cardiolipin (tetraoctadecanoyl, n-C18:0) + Glycerol | cytosol | 2.7.8.- | U1G_RS07130 or U1G_RS14725 | -
myristoyl-cardiolipin synthase | 2 Phosphatidylglycerol (ditetradecanoyl, n-C14:0) ⇌ cardiolipin (tetratetradecanoyl, n-C14:0) + Glycerol | cytosol | 2.7.8.- | U1G_RS07130 or U1G_RS14725 | -
palmitoyl-cardiolipin synthase | 2 Phosphatidylglycerol (dihexadecanoyl, n-C16:0) ⇌ cardiolipin (tetrahexadecanoyl, n-C16:0) + Glycerol | cytosol | 2.7.8.- | U1G_RS14725 or U1G_RS07130 | -
anteisopentadecanoyl-cardiolipin synthase | 2 Phosphatidylglycerol (12-methyl-tetradecanoyl, anteiso-C15) ⇌ cardiolipin (12-methyl-tetradecanoyl, anteiso-C15) + Glycerol | cytosol | 2.7.8.- | U1G_RS14725 or U1G_RS07130 | -
anteisoheptadecanoyl-cardiolipin synthase | 2 Phosphatidylglycerol (14-methyl-hexadecanoyl, anteiso-C17) ⇌ cardiolipin (14-methyl-hexadecanoyl, anteiso-C17) + Glycerol | cytosol | 2.7.8.- | U1G_RS07130 or U1G_RS14725 | -
isotetradecanoyl-cardiolipin synthase | 2 Phosphatidylglycerol (12-methyltridecanoyl, iso-C14) ⇌ cardiolipin (12-methyl-tridecanoyl, iso-C14) + Glycerol | cytosol | 2.7.8.- | U1G_RS07130 or U1G_RS14725 | -
isopentadecanoyl-cardiolipin synthase | 2 Phosphatidylglycerol (13-methyltetradecanoyl, iso-C15) ⇌ cardiolipin (13-methyl-tetradecanoyl, iso-C15) + Glycerol | cytosol | 2.7.8.- | U1G_RS14725 or U1G_RS07130 | -
isohexadecanoyl-cardiolipin synthase | 2 Phosphatidylglycerol (14-methylpentadecanoyl, iso-C16) ⇌ cardiolipin (14-methyl-pentadecanoyl, iso-C16) + Glycerol | cytosol | 2.7.8.- | U1G_RS07130 or U1G_RS14725 | -
isoheptadecanoyl-cardiolipin synthase | 2 Phosphatidylglycerol (15-methyl-hexadecanoyl, iso-C17) ⇌ cardiolipin (15-methyl-hexadecanoyl, iso-C17) + Glycerol | cytosol | 2.7.8.- | U1G_RS07130 or U1G_RS14725 | -
Glycerol Kinase | ATP + Glycerol → ADP + Glycerol 3-phosphate + H+ | cytosol | 2.7.1.30 | U1G_RS14625 | -
glycerol-3-phosphate acyltransferase (C12:0) | Dodecanoyl-ACP (n-C12:0ACP) + Glycerol 3-phosphate → 1-acyl-sn-glycerol 3-phosphate(2-) + acyl carrier protein | cytosol | 2.3.1.15 | U1G_RS14895 and U1G_RS14270 | -
1-tetradecanoyl-sn-glycerol 3-phosphate O-acyltransferase (n-C12:0) | 1-acyl-sn-glycerol 3-phosphate(2-) + Dodecanoyl-ACP (n-C12:0ACP) → acyl carrier protein + 1,2-didodecanoyl-sn-glycerol 3-phosphate | cytosol | 2.3.1.51 | U1G_RS16695 | -
CDP-diacylglycerol synthetase (n-C12:0) | CTP + H+ + 1,2-didodecanoyl-sn-glycerol 3-phosphate → CDP-1,2-didodecanoylglycerol + Diphosphate | cytosol | 2.7.7.41 | U1G_RS14435 | -
Phosphatidylglycerol synthase (n-C12:0) | CDP-1,2-didodecanoylglycerol + Glycerol 3-phosphate → CMP + H+ + Phosphatidylglycerophosphate (didodecanoyl, n-C12:0) | cytosol | 2.7.8.5 | U1G_RS14545 | -
Lysophospholipase L1 (2-acylglycerophosphotidate, n-C12:0) | 1-acyl-sn-glycerol 3-phosphate(2-) + H2O → laurate + Glycerol 3-phosphate + H+ | cytosol | 3.1.1.5 | U1G_RS16875 or U1G_RS14635 | -
glycerol-3-phosphate acyltransferase (C14:0) | Glycerol 3-phosphate + Myristoyl-ACP (n-C14:0ACP) → 1-tetradecanoyl-sn-glycerol 3-phosphate + acyl carrier protein | cytosol | 2.3.1.15 | U1G_RS14895 and U1G_RS14270 | -
1-tetradecanoyl-sn-glycerol 3-phosphate O-acyltransferase (n-C14:0) | 1-tetradecanoyl-sn-glycerol 3-phosphate + Myristoyl-ACP (n-C14:0ACP) → acyl carrier protein + 1,2-ditetradecanoyl-sn-glycerol 3-phosphate | cytosol | 2.3.1.51 | U1G_RS16695 | -
Lysophospholipase L1 (2-acylglycerophosphotidate, n-C14:0) | 1-tetradecanoyl-sn-glycerol 3-phosphate + H2O → Glycerol 3-phosphate + H+ + tetradecanoate (n-C14:0) | cytosol | 3.1.1.5 | U1G_RS16875 or U1G_RS14635 | -
glycerol-3-phosphate acyltransferase (C14:1) | Glycerol 3-phosphate + cis-tetradec-7-enoyl-[acyl-carrier protein] (n-C14:1) → 1-tetradec-7-enoyl-sn-glycerol 3-phosphate + acyl carrier protein | cytosol | 2.3.1.15 | U1G_RS14270 and U1G_RS14895 | -
1-tetradec-7-enoyl-sn-glycerol 3-phosphate O-acyltransferase (n-C14:1) | 1-tetradec-7-enoyl-sn-glycerol 3-phosphate + cis-tetradec-7-enoyl-[acyl-carrier protein] (n-C14:1) → acyl carrier protein + 1,2-ditetradec-7-enoyl-sn-glycerol 3-phosphate | cytosol | 2.3.1.51 | U1G_RS16695 | -
CDP-diacylglycerol synthetase (n-C14:1) | CTP + H+ + 1,2-ditetradec-7-enoyl-sn-glycerol 3-phosphate → CDP-1,2-ditetradec-7-enoylglycerol + Diphosphate | cytosol | 2.7.7.41 | U1G_RS14435 | -
Phosphatidylglycerol synthase (n-C14:1) | CDP-1,2-ditetradec-7-enoylglycerol + Glycerol 3-phosphate → CMP + H+ + Phosphatidylglycerophosphate (ditetradec-7-enoyl, n-C14:1) | cytosol | 2.7.8.5 | U1G_RS14545 | -
Lysophospholipase L1 (2-acylglycerophosphotidate, n-C14:1) | 1-tetradec-7-enoyl-sn-glycerol 3-phosphate + H2O → Glycerol 3-phosphate + H+ + tetradecenoate (n-C14:1) | cytosol | 3.1.1.5 | U1G_RS16875 or U1G_RS14635 | -
glycerol-3-phosphate acyltransferase (C16:0) | Glycerol 3-phosphate + Palmitoyl-ACP (n-C16:0ACP) → 1-hexadecanoyl-sn-glycerol 3-phosphate + acyl carrier protein | cytosol | 2.3.1.15 | U1G_RS14270 and U1G_RS14895 | -
palmitoyl-1-acylglycerol-3-phosphate O-acyltransferase | 1-hexadecanoyl-sn-glycerol 3-phosphate + Palmitoyl-CoA (n-C16:0CoA) → CoA + 1,2-dihexadecanoyl-sn-glycerol 3-phosphate | cytosol | 2.3.1.51 | U1G_RS16695 | -
CDP-diacylglycerol synthetase (n-C16:0) | CTP + H+ + 1,2-dihexadecanoyl-sn-glycerol 3-phosphate → CDP-1,2-dihexadecanoylglycerol + Diphosphate | cytosol | 2.7.7.41 | U1G_RS14435 | -
Phosphatidylglycerol synthase (n-C16:0) | CDP-1,2-dihexadecanoylglycerol + Glycerol 3-phosphate → CMP + H+ + Phosphatidylglycerophosphate (dihexadecanoyl, n-C16:0) | cytosol | 2.7.8.5 | U1G_RS14545 | -
1-hexadecanoyl-sn-glycerol 3-phosphate O-acyltransferase (n-C16:0) | 1-hexadecanoyl-sn-glycerol 3-phosphate + Palmitoyl-ACP (n-C16:0ACP) → acyl carrier protein + 1,2-dihexadecanoyl-sn-glycerol 3-phosphate | cytosol | 2.3.1.51 | U1G_RS16695 | -
Lysophospholipase L1 (2-acylglycerophosphotidate, n-C16:0) | 1-hexadecanoyl-sn-glycerol 3-phosphate + H2O → Glycerol 3-phosphate + H+ + Hexadecanoate (n-C16:0) | cytosol | 3.1.1.5 | U1G_RS14635 or U1G_RS16875 | -
glycerol-3-phosphate acyltransferase (C16:1) | Glycerol 3-phosphate + cis-hexadec-9-enoyl-[acyl-carrier protein] (n-C16:1) → 1-hexadec-9-enoyl-sn-glycerol 3-phosphate + acyl carrier protein | cytosol | 2.3.1.15 | U1G_RS14270 and U1G_RS14895 | -
1-hexadec-7-enoyl-sn-glycerol 3-phosphate O-acyltransferase (n-C16:1) | 1-hexadec-9-enoyl-sn-glycerol 3-phosphate + cis-hexadec-9-enoyl-[acyl-carrier protein] (n-C16:1) → acyl carrier protein + 1,2-dihexadec-9-enoyl-sn-glycerol 3-phosphate | cytosol | 2.3.1.51 | U1G_RS16695 | -
CDP-diacylglycerol synthetase (n-C16:1) | CTP + H+ + 1,2-dihexadec-9-enoyl-sn-glycerol 3-phosphate → CDP-1,2-dihexadec-9-enoylglycerol + Diphosphate | cytosol | 2.7.7.41 | U1G_RS14435 | -
Phosphatidylglycerol synthase (n-C16:1) | CDP-1,2-dihexadec-9-enoylglycerol + Glycerol 3-phosphate → CMP + H+ + Phosphatidylglycerophosphate (dihexadec-9-enoyl, n-C16:1) | cytosol | 2.7.8.5 | U1G_RS14545 | -
Lysophospholipase L1 (2-acylglycerophosphotidate, n-C16:1) | 1-hexadec-9-enoyl-sn-glycerol 3-phosphate + H2O → Glycerol 3-phosphate + H+ + Hexadecenoate (n-C16:1) | cytosol | 3.1.1.5 | U1G_RS14635 or U1G_RS16875 | -
glycerol-3-phosphate acyltransferase (C18:0) | Glycerol 3-phosphate + Octadecanoyl-ACP (n-C18:0ACP) → 1-octadecanoyl-sn-glycerol 3-phosphate + acyl carrier protein | cytosol | 2.3.1.15 | U1G_RS14895 and U1G_RS14270 | -
1-octadecanoyl-sn-glycerol 3-phosphate O-acyltransferase (n-C18:0) | 1-octadecanoyl-sn-glycerol 3-phosphate + Octadecanoyl-ACP (n-C18:0ACP) → acyl carrier protein + 1,2-dioctadecanoyl-sn-glycerol 3-phosphate | cytosol | 2.3.1.51 | U1G_RS16695 | -
Lysophospholipase L1 (2-acylglycerophosphotidate, n-C18:0) | 1-octadecanoyl-sn-glycerol 3-phosphate + H2O → Glycerol 3-phosphate + H+ + octadecanoate (n-C18:0) | cytosol | 3.1.1.5 | U1G_RS14635 or U1G_RS16875 | -
glycerol-3-phosphate acyltransferase (C18:1) | Glycerol 3-phosphate + cis-octadec-11-enoyl-[acyl-carrier protein] (n-C18:1) → 1-octadec-11-enoyl-sn-glycerol 3-phosphate + acyl carrier protein | cytosol | 2.3.1.15 | U1G_RS14895 and U1G_RS14270 | -
1-octadec-7-enoyl-sn-glycerol 3-phosphate O-acyltransferase (n-C18:1) | 1-octadec-11-enoyl-sn-glycerol 3-phosphate + cis-octadec-11-enoyl-[acyl-carrier protein] (n-C18:1) → acyl carrier protein + 1,2-dioctadec-11-enoyl-sn-glycerol 3-phosphate | cytosol | 2.3.1.51 | U1G_RS16695 | -
CDP-diacylglycerol synthetase (n-C18:1) | CTP + H+ + 1,2-dioctadec-11-enoyl-sn-glycerol 3-phosphate → CDP-1,2-dioctadec-11-enoylglycerol + Diphosphate | cytosol | 2.7.7.41 | U1G_RS14435 | -
Phosphatidylglycerol synthase (n-C18:1) | CDP-1,2-dioctadec-11-enoylglycerol + Glycerol 3-phosphate → CMP + H+ + Phosphatidylglycerophosphate (dioctadec-11-enoyl, n-C18:1) | cytosol | 2.7.8.5 | U1G_RS14545 | -
Lysophospholipase L1 (2-acylglycerophosphotidate, n-C18:1) | 1-octadec-11-enoyl-sn-glycerol 3-phosphate + H2O → Glycerol 3-phosphate + H+ + octadecenoate (n-C18:1) | cytosol | 3.1.1.5 | U1G_RS14635 or U1G_RS16875 | -
anteisopentadecanoyl-glycerol-3-phosphate O-acyltransferase | fa4coa,Anteiso-C15:0 CoA Anteisopentadecanoyl-CoA + Glycerol 3-phosphate + H+ → 1-anteisopentadecanoyl-sn-glycerol 3-phosphate (12-methyl-tetradecanoyl, anteiso-C15) + CoA | cytosol | 2.3.1.15 | U1G_RS14270 and U1G_RS14895 | -
anteisopentadecanoyl-1-acylglycerol-3-phosphate O-acyltransferase | 1-anteisopentadecanoyl-sn-glycerol 3-phosphate (12-methyl-tetradecanoyl, anteiso-C15) + fa4coa,Anteiso-C15:0 CoA Anteisopentadecanoyl-CoA → CoA + H+ + 1,2-dianteisopentadecanoyl-sn-glycerol 3-phosphate (12-methyl-tetradecanoyl, anteiso-C15) | cytosol | 2.3.1.51 | U1G_RS16695 | -
anteisopentadecanoyl-phosphatidate cytidylyltransferase | CTP + H+ + 1,2-dianteisopentadecanoyl-sn-glycerol 3-phosphate (12-methyl-tetradecanoyl, anteiso-C15) → CDP-1,2-dianteisopentadecanoylglycerol (12-methyl-tetradecanoyl, anteiso-C15) + Diphosphate | cytosol | 2.7.7.41 | U1G_RS14435 | -
anteisopentadecanoyl-CDPdiacylglycerolsn-glycerol-3-phosphate 3-phosphatidyltransferase | CDP-1,2-dianteisopentadecanoylglycerol (12-methyl-tetradecanoyl, anteiso-C15) + Glycerol 3-phosphate → CMP + H+ + Phosphatidylglycerophosphate (12-methyl-tetradecanoyl, anteiso-C15) | cytosol | 2.7.8.5 | U1G_RS14545 | -
anteisoheptadecanoyl-glycerol-3-phosphate O-acyltransferase | fa12coa,Anteiso-C17:0 CoA Anteisoheptadecanoyl-CoA + Glycerol 3-phosphate → 1-anteisoheptadecanoyl-sn-glycerol 3-phosphate (14-methyl-hexadecanoyl, anteiso-C17) + CoA | cytosol | 2.3.1.15 | U1G_RS14895 and U1G_RS14270 | -
anteisoheptadecanoyl-1-acylglycerol-3-phosphate O-acyltransferase | 1-anteisoheptadecanoyl-sn-glycerol 3-phosphate (14-methyl-hexadecanoyl, anteiso-C17) + fa12coa,Anteiso-C17:0 CoA Anteisoheptadecanoyl-CoA → CoA + 1,2-dianteisoheptadecanoyl-sn-glycerol 3-phosphate (14-methyl-hexadecanoyl, anteiso-C17) | cytosol | 2.3.1.51 | U1G_RS16695 | -
anteisoheptadecanoyl-phosphatidate cytidylyltransferase | CTP + H+ + 1,2-dianteisoheptadecanoyl-sn-glycerol 3-phosphate (14-methyl-hexadecanoyl, anteiso-C17) → CDP-1,2-dianteisoheptadecanoylglycerol (14-methyl-hexadecanoyl, anteiso-C17) + Diphosphate | cytosol | 2.7.7.41 | U1G_RS14435 | -
anteisoheptadecanoyl-CDPdiacylglycerolsn-glycerol-3-phosphate 3-phosphatidyltransferase | CDP-1,2-dianteisoheptadecanoylglycerol (14-methyl-hexadecanoyl, anteiso-C17) + Glycerol 3-phosphate → CMP + H+ + Phosphatidylglycerophosphate (14-methyl-hexadecanoyl, anteiso-C17) | cytosol | 2.7.8.5 | U1G_RS14545 | -
anteisoheptadecanoyl-Phosphatidylglycerophosphate phosphohydrolase | H2O + Phosphatidylglycerophosphate (14-methyl-hexadecanoyl, anteiso-C17) → Phosphatidylglycerol (14-methyl-hexadecanoyl, anteiso-C17) + phosphate | cytosol | 3.1.3.27 | - | -
anteisoheptadecanoyl-CDPdiacylglycerol-serine O-phosphatidyltransferase | CDP-1,2-dianteisoheptadecanoylglycerol (14-methyl-hexadecanoyl, anteiso-C17) + L-serine → CMP + H+ + Phosphatidylserine (14-methyl-hexadecanoyl, anteiso-C17) | cytosol | 2.7.8.8 | - | -
anteisoheptadecanoyl-phosphatidylserine decarboxylase | H+ + Phosphatidylserine (14-methyl-hexadecanoyl, anteiso-C17) → CO2 + Phosphatidylethanolamine (14-methyl-hexadecanoyl, anteiso-C17) | cytosol | 4.1.1.65 | - | -
isotetradecanoyl-glycerol-3-phosphate O-acyltransferase | Glycerol 3-phosphate + H+ + fa1coa,Iso-C14:0 CoA Isotetradecanoyl-CoA → 1-isotetradecanoyl-sn-glycerol 3-phosphate (12-methyl-tridecanoyl, iso-C14) + CoA | cytosol | 2.3.1.15 | U1G_RS14270 and U1G_RS14895 | -
isotetradecanoyl-1-acylglycerol-3-phosphate O-acyltransferase | 1-isotetradecanoyl-sn-glycerol 3-phosphate (12-methyl-tridecanoyl, iso-C14) + fa1coa,Iso-C14:0 CoA Isotetradecanoyl-CoA → CoA + H+ + 1,2-diisotetradecanoyl-sn-glycerol 3-phosphate (12-methyl-tridecanoyl, iso-C14) | cytosol | 2.3.1.51 | U1G_RS16695 | -
isotetradecanoyl-phosphatidate cytidylyltransferase | CTP + H+ + 1,2-diisotetradecanoyl-sn-glycerol 3-phosphate (12-methyl-tridecanoyl, iso-C14) → CDP-1,2-diisotetradecanoylglycerol (12-methyl-tridecanoyl, iso-C14) + Diphosphate | cytosol | 2.7.7.41 | U1G_RS14435 | -
isotetradecanoyl-CDPdiacylglycerolsn-glycerol-3-phosphate 3-phosphatidyltransferase | CDP-1,2-diisotetradecanoylglycerol (12-methyl-tridecanoyl, iso-C14) + Glycerol 3-phosphate → CMP + H+ + Phosphatidylglycerophosphate (12-methyltridecanoyl, iso-C14) | cytosol | 2.7.8.5 | U1G_RS14545 | -
isopentadecanoyl-glycerol-3-phosphate O-acyltransferase | Glycerol 3-phosphate + H+ + fa3coa,Iso-C15:0 CoA Isopentadecanoyl-CoA → 1-isopentadecanoyl-sn-glycerol 3-phosphate (13-methyl-tetradecanoyl, iso-C15) + CoA | cytosol | 2.3.1.15 | U1G_RS14270 and U1G_RS14895 | -
isopentadecanoyl-1-acylglycerol-3-phosphate O-acyltransferase | 1-isopentadecanoyl-sn-glycerol 3-phosphate (13-methyl-tetradecanoyl, iso-C15) + fa3coa,Iso-C15:0 CoA Isopentadecanoyl-CoA → CoA + H+ + 1,2-diisopentadecanoyl-sn-glycerol 3-phosphate (13-methyl-tetradecanoyl, iso-C15) | cytosol | 2.3.1.51 | U1G_RS16695 | -
isopentadecanoyl-phosphatidate cytidylyltransferase | CTP + H+ + 1,2-diisopentadecanoyl-sn-glycerol 3-phosphate (13-methyl-tetradecanoyl, iso-C15) → CDP-1,2-diisopentadecanoylglycerol (13-methyl-tetradecanoyl, iso-C15) + Diphosphate | cytosol | 2.7.7.41 | U1G_RS14435 | -
isopentadecanoyl-CDPdiacylglycerolsn-glycerol-3-phosphate 3-phosphatidyltransferase | CDP-1,2-diisopentadecanoylglycerol (13-methyl-tetradecanoyl, iso-C15) + Glycerol 3-phosphate → CMP + H+ + Phosphatidylglycerophosphate (13-methyltetradecanoyl, iso-C15) | cytosol | 2.7.8.5 | U1G_RS14545 | -
isohexadecanoyl-glycerol-3-phosphate O-acyltransferase | Glycerol 3-phosphate + H+ + fa6coa,Iso-C16:0 CoA Isohexadecanoyl-CoA → 1-isohexadecanoyl-sn-glycerol 3-phosphate (14-methyl-pentadecanoyl, iso-C16) + CoA | cytosol | 2.3.1.15 | U1G_RS14270 and U1G_RS14895 | -
isohexadecanoyl-1-acylglycerol-3-phosphate O-acyltransferase | 1-isohexadecanoyl-sn-glycerol 3-phosphate (14-methyl-pentadecanoyl, iso-C16) + fa6coa,Iso-C16:0 CoA Isohexadecanoyl-CoA → CoA + H+ + 1,2-diisohexadecanoyl-sn-glycerol 3-phosphate (14-methyl-pentadecanoyl, iso-C16) | cytosol | 2.3.1.51 | U1G_RS16695 | -
isohexadecanoyl-phosphatidate cytidylyltransferase | CTP + H+ + 1,2-diisohexadecanoyl-sn-glycerol 3-phosphate (14-methyl-pentadecanoyl, iso-C16) → CDP-1,2-diisohexadecanoylglycerol (14-methyl-pentadecanoyl, iso-C16) + Diphosphate | cytosol | 2.7.7.41 | U1G_RS14435 | -
isohexadecanoyl-CDPdiacylglycerolsn-glycerol-3-phosphate 3-phosphatidyltransferase | CDP-1,2-diisohexadecanoylglycerol (14-methyl-pentadecanoyl, iso-C16) + Glycerol 3-phosphate → CMP + H+ + Phosphatidylglycerophosphate (14-methylpentadecanoyl, iso-C16) | cytosol | 2.7.8.5 | U1G_RS14545 | -
isoheptadecanoyl-glycerol-3-phosphate O-acyltransferase | Glycerol 3-phosphate + fa11coa, Iso-C17:0 CoA Isoheptadecanoyl-CoA → 1-isoheptadecanoyl-sn-glycerol 3-phosphate (15-methyl-hexadecanoyl, iso-C17) + CoA | cytosol | 2.3.1.15 | U1G_RS14895 and U1G_RS14270 | -
isoheptadecanoyl-1-acylglycerol-3-phosphate O-acyltransferase | 1-isoheptadecanoyl-sn-glycerol 3-phosphate (15-methyl-hexadecanoyl, iso-C17) + fa11coa, Iso-C17:0 CoA Isoheptadecanoyl-CoA → CoA + 1,2-diisoheptadecanoyl-sn-glycerol 3-phosphate (15-methyl-hexadecanoyl, iso-C17) | cytosol | 2.3.1.51 | U1G_RS16695 | -
isoheptadecanoyl-phosphatidate cytidylyltransferase | CTP + H+ + 1,2-diisoheptadecanoyl-sn-glycerol 3-phosphate (15-methyl-hexadecanoyl, iso-C17) → CDP-1,2-diisoheptadecanoylglycerol (15-methyl-hexadecanoyl, iso-C17) + Diphosphate | cytosol | 2.7.7.41 | U1G_RS14435 | -
isoheptadecanoyl-CDPdiacylglycerolsn-glycerol-3-phosphate 3-phosphatidyltransferase | CDP-1,2-diisoheptadecanoylglycerol (15-methyl-hexadecanoyl, iso-C17) + Glycerol 3-phosphate → CMP + H+ + Phosphatidylglycerophosphate (15-methyl-hexadecanoyl, iso-C17) | cytosol | 2.7.8.5 | U1G_RS14545 | -
isoheptadecanoyl-Phosphatidylglycerophosphate phosphohydrolase | H2O + Phosphatidylglycerophosphate (15-methyl-hexadecanoyl, iso-C17) → Phosphatidylglycerol (15-methyl-hexadecanoyl, iso-C17) + phosphate | cytosol | 3.1.3.27 | - | -
isoheptadecanoyl-CDPdiacylglycerol-serine O-phosphatidyltransferase | CDP-1,2-diisoheptadecanoylglycerol (15-methyl-hexadecanoyl, iso-C17) + L-serine → CMP + H+ + Phosphatidylserine (15-methyl-hexadecanoyl, iso-C17) | cytosol | 2.7.8.8 | - | -
isoheptadecanoyl-phosphatidylserine decarboxylase | H+ + Phosphatidylserine (15-methyl-hexadecanoyl, iso-C17) → CO2 + Phosphatidylethanolamine (15-methyl-hexadecanoyl, iso-C17) | cytosol | 4.1.1.65 | - | -
glycerol-3-phosphate cytidylyltransferase | CTP + Glycerol 3-phosphate + H+ → CDPglycerol + Diphosphate | cytosol | 2.7.7.39 | U1G_RS11485 | -
Glycerol-3-Phosphate Dehydrogenase (NAD) | Glycerol 3-phosphate + NAD+ ⇌ Dihydroxyacetone phosphate + H+ + NADH | cytosol | 1.1.1.94 | U1G_RS15470 | -
Alkaline Phosphatase | Dihydroxyacetone phosphate + H2O → glycerone + phosphate | cytosol | 3.1.3.1 | U1G_RS09765 | -
glycerol-3-phosphate dehydrogenase (NADP) | Glycerol 3-phosphate + NADP+ → Dihydroxyacetone phosphate + H+ + NADPH | cytosol | 1.1.1.94 | U1G_RS15470 | -
glycerol-3-phosphate dehydrogenase (ubiquinone-8) | Glycerol 3-phosphate + Ubiquinone-8 → Dihydroxyacetone phosphate + Ubiquinol-8 | cytosol | 1.1.99.5 | U1G_RS14630 | -
glycerol-3-phosphate dehydrogenase (menaquinone-8) | Glycerol 3-phosphate + Menaquinone 8 → Dihydroxyacetone phosphate + Menaquinol 8 | cytosol | 1.1.99.5 | U1G_RS14630 | -
glycerol-3-phosphate dehydrogenase (demethylmenaquinone-8) | 2-Demethylmenaquinone 8 + Glycerol 3-phosphate → 2-Demethylmenaquinol 8 + Dihydroxyacetone phosphate | cytosol | 1.1.99.5 | U1G_RS14630 | -
glycerol 3 phosphate dehydrogenase FAD irreversible | FAD + Glycerol 3-phosphate → Dihydroxyacetone phosphate + FADH2 | cytosol | - | U1G_RS14630 | -
Phosphatidylserine syntase (n-C18:0) | CDP-1,2-dioctadecanoylglycerol + L-serine → CMP + H+ + phosphatidylserine (dioctadecanoyl, n-C18:0) | cytosol | 2.7.8.8 | - | -
Phosphatidylserine decarboxylase (n-C18:0) | H+ + phosphatidylserine (dioctadecanoyl, n-C18:0) → CO2 + phosphatidylethanolamine (dioctadecanoyl, n-C18:0) | cytosol | 4.1.1.65 | - | -
anteisopentadecanoyl-UDP-glucosyltransferase (monoglucosyl) | 1,2-Dianteisopentadecanoyl-sn-glycerol + UDPglucose ⇌ H+ + Monoglucosyl-1,2 dianteisopentadecanoylglycerol + UDP | cytosol | - | U1G_RS13225 | -
anteisopentadecanoyl-UDP-glucosyltransferase (diglucosyl) | Monoglucosyl-1,2 dianteisopentadecanoylglycerol + UDPglucose ⇌ Diglucosyl-1,2 dianteisopentadecanoylglycerol + H+ + UDP | cytosol | - | U1G_RS13225 | -
6-carboxyhexanoate-CoA ligase | ATP + CoA + Pimelate → AMP + Pimeloyl-CoA + Diphosphate | cytosol | 6.2.1.14 | - | -
diacylglycerol kinase (n-C12:0) | 1,2-Diacyl-sn-glycerol (didodecanoyl, n-C12:0) + ATP → ADP + H+ + 1,2-didodecanoyl-sn-glycerol 3-phosphate | cytosol | 2.7.1.107 | U1G_RS15930 | -
diacylglycerol kinase (n-C14:0) | 1,2-Diacyl-sn-glycerol (ditetradecanoyl, n-C14:0) + ATP → ADP + H+ + 1,2-ditetradecanoyl-sn-glycerol 3-phosphate | cytosol | 2.7.1.107 | U1G_RS15930 | -
diacylglycerol kinase (n-C14:1) | 1,2-Diacyl-sn-glycerol (ditetradec-7-enoyl, n-C14:1) + ATP → ADP + H+ + 1,2-ditetradec-7-enoyl-sn-glycerol 3-phosphate | cytosol | 2.7.1.107 | U1G_RS15930 | -
diacylglycerol kinase (n-C16:0) | 1,2-Diacyl-sn-glycerol (dihexadecanoyl, n-C16:0) + ATP → ADP + H+ + 1,2-dihexadecanoyl-sn-glycerol 3-phosphate | cytosol | 2.7.1.107 | U1G_RS15930 | -
diacylglycerol kinase (n-C16:1) | 1,2-Diacyl-sn-glycerol (dihexadec-9-enoyl, n-C16:1) + ATP → ADP + H+ + 1,2-dihexadec-9-enoyl-sn-glycerol 3-phosphate | cytosol | 2.7.1.107 | U1G_RS15930 | -
diacylglycerol kinase (n-C18:0) | 1,2-Diacyl-sn-glycerol (dioctadecanoyl, n-C18:0) + ATP → ADP + H+ + 1,2-dioctadecanoyl-sn-glycerol 3-phosphate | cytosol | 2.7.1.107 | U1G_RS15930 | -
diacylglycerol kinase (n-C18:1) | 1,2-Diacyl-sn-glycerol (dioctadec-11-enoyl, n-C18:1) + ATP → ADP + H+ + 1,2-dioctadec-11-enoyl-sn-glycerol 3-phosphate | cytosol | 2.7.1.107 | U1G_RS15930 | -
Glycerophosphodiester Phosphodiesterase (Glycerophosphocholine) | sn-Glycero-3-phosphocholine + H2O → Choline + Glycerol 3-phosphate + H+ | cytosol | 3.1.4.2, 3.1.4.46 | (U1G_RS13725 or U1G_RS10335) or (U1G_RS12945 or U1G_RS16665 or U1G_RS04920) | -
anteisoheptadecanoyl-Diacylglycerol kinase | 1,2-Dianteisoheptadecanoyl-sn-glycerol + ATP → ADP + H+ + 1,2-dianteisoheptadecanoyl-sn-glycerol 3-phosphate (14-methyl-hexadecanoyl, anteiso-C17) | cytosol | 2.7.1.107 | U1G_RS15930 | -
anteisopentadecanoyl-Diacylglycerol kinase | 1,2-Dianteisopentadecanoyl-sn-glycerol + ATP → ADP + H+ + 1,2-dianteisopentadecanoyl-sn-glycerol 3-phosphate (12-methyl-tetradecanoyl, anteiso-C15) | cytosol | 2.7.1.107 | U1G_RS15930 | -
isoheptadecanoyl-Diacylglycerol kinase | 1,2-Diisoheptadecanoyl-sn-glycerol + ATP → ADP + H+ + 1,2-diisoheptadecanoyl-sn-glycerol 3-phosphate (15-methyl-hexadecanoyl, iso-C17) | cytosol | 2.7.1.107 | U1G_RS15930 | -
isohexadecanoyl-Diacylglycerol kinase | 1,2-Diisohexadecanoyl-sn-glycerol + ATP → ADP + H+ + 1,2-diisohexadecanoyl-sn-glycerol 3-phosphate (14-methyl-pentadecanoyl, iso-C16) | cytosol | 2.7.1.107 | U1G_RS15930 | -
isopentadecanoyl-Diacylglycerol kinase | 1,2-Diisopentadecanoyl-sn-glycerol + ATP → ADP + H+ + 1,2-diisopentadecanoyl-sn-glycerol 3-phosphate (13-methyl-tetradecanoyl, iso-C15) | cytosol | 2.7.1.107 | U1G_RS15930 | -
isotetradecanoyl-Diacylglycerol kinase | 1,2-Diisotetradecanoyl-sn-glycerol + ATP → ADP + H+ + 1,2-diisotetradecanoyl-sn-glycerol 3-phosphate (12-methyl-tridecanoyl, iso-C14) | cytosol | 2.7.1.107 | U1G_RS15930 | -
Lysophospholipase L1 (2-acylglycerophosphoethanolamine, n-C12:0) | 1-Acyl-sn-glycero-3-phosphoethanolamine (n-C12:0) + H2O → laurate + sn-Glycero-3-phosphoethanolamine + H+ | cytosol | 3.1.1.5 | U1G_RS16875 or U1G_RS14635 | -
Glycerophosphodiester phosphodiesterase (Glycerophosphoethanolamine) | sn-Glycero-3-phosphoethanolamine + H2O → Ethanolamine + Glycerol 3-phosphate + H+ | cytosol | 3.1.4.46 | (U1G_RS13725 or U1G_RS10335) or (U1G_RS12945 or U1G_RS04920 or U1G_RS16665) | -
Lysophospholipase L1 (2-acylglycerophosphoethanolamine, n-C14:0) | 1-Acyl-sn-glycero-3-phosphoethanolamine (n-C14:0) + H2O → sn-Glycero-3-phosphoethanolamine + H+ + tetradecanoate (n-C14:0) | cytosol | 3.1.1.5 | U1G_RS16875 or U1G_RS14635 | -
Lysophospholipase L1 (2-acylglycerophosphoethanolamine, n-C14:1) | 1-Acyl-sn-glycero-3-phosphoethanolamine (n-C14:1) + H2O → sn-Glycero-3-phosphoethanolamine + H+ + tetradecenoate (n-C14:1) | cytosol | 3.1.1.5 | U1G_RS16875 or U1G_RS14635 | -
Lysophospholipase L1 (2-acylglycerophosphoethanolamine, n-C16:0) | 1-Acyl-sn-glycero-3-phosphoethanolamine (n-C16:0) + H2O → sn-Glycero-3-phosphoethanolamine + H+ + Hexadecanoate (n-C16:0) | cytosol | 3.1.1.5 | U1G_RS14635 or U1G_RS16875 | -
Lysophospholipase L1 (2-acylglycerophosphoethanolamine, n-C16:1) | 1-Acyl-sn-glycero-3-phosphoethanolamine (n-C16:1) + H2O → sn-Glycero-3-phosphoethanolamine + H+ + Hexadecenoate (n-C16:1) | cytosol | 3.1.1.5 | U1G_RS16875 or U1G_RS14635 | -
Lysophospholipase L1 (2-acylglycerophosphoethanolamine, n-C18:0) | 1-Acyl-sn-glycero-3-phosphoethanolamine (n-C18:0) + H2O → sn-Glycero-3-phosphoethanolamine + H+ + octadecanoate (n-C18:0) | cytosol | 3.1.1.5 | U1G_RS16875 or U1G_RS14635 | -
Lysophospholipase L1 (2-acylglycerophosphoethanolamine, n-C18:1) | 1-Acyl-sn-glycero-3-phosphoethanolamine (n-C18:1) + H2O → sn-Glycero-3-phosphoethanolamine + H+ + octadecenoate (n-C18:1) | cytosol | 3.1.1.5 | U1G_RS16875 or U1G_RS14635 | -
Lysophospholipase L1 (2-acylglycerophosphoglycerol, n-C12:0) | 1-Acyl-sn-glycero-3-phosphoglycerol (n-C12:0) + H2O → laurate + Glycerophosphoglycerol + H+ | cytosol | 3.1.1.5 | U1G_RS16875 or U1G_RS14635 | -
Glycerophosphodiester phosphodiesterase (Glycerophosphoglycerol) | Glycerophosphoglycerol + H2O → Glycerol 3-phosphate + Glycerol + H+ | cytosol | 3.1.4.46 | (U1G_RS13725 or U1G_RS10335) or (U1G_RS04920 or U1G_RS16665 or U1G_RS12945) | -
Lysophospholipase L1 (2-acylglycerophosphoglycerol, n-C14:0) | 1-Acyl-sn-glycero-3-phosphoglycerol (n-C14:0) + H2O → Glycerophosphoglycerol + H+ + tetradecanoate (n-C14:0) | cytosol | 3.1.1.5 | U1G_RS14635 or U1G_RS16875 | -
Lysophospholipase L1 (2-acylglycerophosphoglycerol, n-C14:1) | 1-Acyl-sn-glycero-3-phosphoglycerol (n-C14:1) + H2O → Glycerophosphoglycerol + H+ + tetradecenoate (n-C14:1) | cytosol | 3.1.1.5 | U1G_RS14635 or U1G_RS16875 | -
Lysophospholipase L1 (2-acylglycerophosphoglycerol, n-C16:0) | 1-Acyl-sn-glycero-3-phosphoglycerol (n-C16:0) + H2O → Glycerophosphoglycerol + H+ + Hexadecanoate (n-C16:0) | cytosol | 3.1.1.5 | U1G_RS14635 or U1G_RS16875 | -
Lysophospholipase L1 (2-acylglycerophosphoglycerol, n-C16:1) | 1-Acyl-sn-glycero-3-phosphoglycerol (n-C16:1) + H2O → Glycerophosphoglycerol + H+ + Hexadecenoate (n-C16:1) | cytosol | 3.1.1.5 | U1G_RS16875 or U1G_RS14635 | -
Lysophospholipase L1 (2-acylglycerophosphoglycerol, n-C18:0) | 1-Acyl-sn-glycero-3-phosphoglycerol (n-C18:0) + H2O → Glycerophosphoglycerol + H+ + octadecanoate (n-C18:0) | cytosol | 3.1.1.5 | U1G_RS14635 or U1G_RS16875 | -
Lysophospholipase L1 (2-acylglycerophosphoglycerol, n-C18:1) | 1-Acyl-sn-glycero-3-phosphoglycerol (n-C18:1) + H2O → Glycerophosphoglycerol + H+ + octadecenoate (n-C18:1) | cytosol | 3.1.1.5 | U1G_RS16875 or U1G_RS14635 | -
Lysophospholipase L2 (2-acylglycerophosphotidate, n-C12:0) | 2-dodecanoyl-sn-glycerol 3-phosphate + H2O → laurate + Glycerol 3-phosphate + 2 H+ | cytosol | 3.1.1.5 | U1G_RS14635 or U1G_RS16875 | -
Lysophospholipase L2 (2-acylglycerophosphotidate, n-C14:0) | 2-tetradecanoyl-sn-glycerol 3-phosphate + H2O → Glycerol 3-phosphate + 2 H+ + tetradecanoate (n-C14:0) | cytosol | 3.1.1.5 | U1G_RS14635 or U1G_RS16875 | -
Lysophospholipase L2 (2-acylglycerophosphotidate, n-C14:1) | 2-tetradec-7-enoyl-sn-glycerol 3-phosphate + H2O → Glycerol 3-phosphate + 2 H+ + tetradecenoate (n-C14:1) | cytosol | 3.1.1.5 | U1G_RS16875 or U1G_RS14635 | -
Lysophospholipase L2 (2-acylglycerophosphotidate, n-C16:0) | 2-hexadecanoyl-sn-glycerol 3-phosphate + H2O → Glycerol 3-phosphate + 2 H+ + Hexadecanoate (n-C16:0) | cytosol | 3.1.1.5 | U1G_RS14635 or U1G_RS16875 | -
Lysophospholipase L2 (2-acylglycerophosphotidate, n-C16:1) | 2-hexadec-9-enoyl-sn-glycerol 3-phosphate + H2O → Glycerol 3-phosphate + 2 H+ + Hexadecenoate (n-C16:1) | cytosol | 3.1.1.5 | U1G_RS16875 or U1G_RS14635 | -
Lysophospholipase L2 (2-acylglycerophosphotidate, n-C18:0) | 2-octadecanoyl-sn-glycerol 3-phosphate + H2O → Glycerol 3-phosphate + 2 H+ + octadecanoate (n-C18:0) | cytosol | 3.1.1.5 | U1G_RS16875 or U1G_RS14635 | -
Lysophospholipase L2 (2-acylglycerophosphotidate, n-C18:1) | 2-octadec-11-enoyl-sn-glycerol 3-phosphate + H2O → Glycerol 3-phosphate + 2 H+ + octadecenoate (n-C18:1) | cytosol | 3.1.1.5 | U1G_RS14635 or U1G_RS16875 | -
Lysophospholipase L2 (2-acylglycerophosphoethanolamine, n-C12:0) | 2-Acyl-sn-glycero-3-phosphoethanolamine (n-C12:0) + H2O → laurate + sn-Glycero-3-phosphoethanolamine + H+ | cytosol | 3.1.1.5 | U1G_RS14635 or U1G_RS16875 | -
Lysophospholipase L2 (2-acylglycerophosphoethanolamine, n-C14:0) | 2-Acyl-sn-glycero-3-phosphoethanolamine (n-C14:0) + H2O → sn-Glycero-3-phosphoethanolamine + H+ + tetradecanoate (n-C14:0) | cytosol | 3.1.1.5 | U1G_RS14635 or U1G_RS16875 | -
Lysophospholipase L2 (2-acylglycerophosphoethanolamine, n-C14:1) | 2-Acyl-sn-glycero-3-phosphoethanolamine (n-C14:1) + H2O → sn-Glycero-3-phosphoethanolamine + H+ + tetradecenoate (n-C14:1) | cytosol | 3.1.1.5 | U1G_RS16875 or U1G_RS14635 | -
Lysophospholipase L2 (2-acylglycerophosphoethanolamine, n-C16:0) | 2-Acyl-sn-glycero-3-phosphoethanolamine (n-C16:0) + H2O → sn-Glycero-3-phosphoethanolamine + H+ + Hexadecanoate (n-C16:0) | cytosol | 3.1.1.5 | U1G_RS14635 or U1G_RS16875 | -
Lysophospholipase L2 (2-acylglycerophosphoethanolamine, n-C16:1) | 2-Acyl-sn-glycero-3-phosphoethanolamine (n-C16:1) + H2O → sn-Glycero-3-phosphoethanolamine + H+ + Hexadecenoate (n-C16:1) | cytosol | 3.1.1.5 | U1G_RS14635 or U1G_RS16875 | -
Lysophospholipase L2 (2-acylglycerophosphoethanolamine, n-C18:0) | 2-Acyl-sn-glycero-3-phosphoethanolamine (n-C18:0) + H2O → sn-Glycero-3-phosphoethanolamine + H+ + octadecanoate (n-C18:0) | cytosol | 3.1.1.5 | U1G_RS16875 or U1G_RS14635 | -
Lysophospholipase L2 (2-acylglycerophosphoethanolamine, n-C18:1) | 2-Acyl-sn-glycero-3-phosphoethanolamine (n-C18:1) + H2O → sn-Glycero-3-phosphoethanolamine + H+ + octadecenoate (n-C18:1) | cytosol | 3.1.1.5 | U1G_RS14635 or U1G_RS16875 | -
Lysophospholipase L2 (2-acylglycerophosphoglycerol, n-C12:0) | 2-Acyl-sn-glycero-3-phosphoglycerol (n-C12:0) + H2O → laurate + Glycerophosphoglycerol + H+ | cytosol | 3.1.1.5 | U1G_RS14635 or U1G_RS16875 | -
Lysophospholipase L2 (2-acylglycerophosphoglycerol, n-C14:0) | 2-Acyl-sn-glycero-3-phosphoglycerol (n-C14:0) + H2O → Glycerophosphoglycerol + H+ + tetradecanoate (n-C14:0) | cytosol | 3.1.1.5 | U1G_RS14635 or U1G_RS16875 | -
Lysophospholipase L2 (2-acylglycerophosphoglycerol, n-C14:1) | 2-Acyl-sn-glycero-3-phosphoglycerol (n-C14:1) + H2O → Glycerophosphoglycerol + H+ + tetradecenoate (n-C14:1) | cytosol | 3.1.1.5 | U1G_RS16875 or U1G_RS14635 | -
Lysophospholipase L2 (2-acylglycerophosphoglycerol, n-C16:0) | 2-Acyl-sn-glycero-3-phosphoglycerol (n-C16:0) + H2O → Glycerophosphoglycerol + H+ + Hexadecanoate (n-C16:0) | cytosol | 3.1.1.5 | U1G_RS14635 or U1G_RS16875 | -
Lysophospholipase L2 (2-acylglycerophosphoglycerol, n-C16:1) | 2-Acyl-sn-glycero-3-phosphoglycerol (n-C16:1) + H2O → Glycerophosphoglycerol + H+ + Hexadecenoate (n-C16:1) | cytosol | 3.1.1.5 | U1G_RS16875 or U1G_RS14635 | -
Lysophospholipase L2 (2-acylglycerophosphoglycerol, n-C18:0) | 2-Acyl-sn-glycero-3-phosphoglycerol (n-C18:0) + H2O → Glycerophosphoglycerol + H+ + octadecanoate (n-C18:0) | cytosol | 3.1.1.5 | U1G_RS16875 or U1G_RS14635 | -
Lysophospholipase L2 (2-acylglycerophosphoglycerol, n-C18:1) | 2-Acyl-sn-glycero-3-phosphoglycerol (n-C18:1) + H2O → Glycerophosphoglycerol + H+ + octadecenoate (n-C18:1) | cytosol | 3.1.1.5 | U1G_RS16875 or U1G_RS14635 | -

Genes: U1G_RS14275, U1G_RS16695, U1G_RS13225, U1G_RS09765, U1G_RS07130, U1G_RS14725, U1G_RS15930, U1G_RS14435, U1G_RS14895, U1G_RS14270, U1G_RS11485, U1G_RS15470, U1G_RS14630, U1G_RS14625, U1G_RS13725, U1G_RS10335, U1G_RS12945, U1G_RS16665, U1G_RS04920, U1G_RS16875, U1G_RS14635, U1G_RS14545